One subsystem of Swainston2016 - Reconstruction of human metabolic network (Recon 2.2) (WalhoutLab/eFPA), a genome-scale metabolic model of an organism or community that the file does not name: 1472 reactions and 242 genes (part 10 of 11).

- ATP(4-) [cytoplasm] + cholesterol [cytoplasm] + H2O [cytoplasm] -> ADP(3-) [cytoplasm] + cholesterol [extracellular space] + H+ [cytoplasm] + phosphate [cytoplasm]. cholesterol efflux (ATP depedent), encoded by (HGNC:13886 and HGNC:13887) or HGNC:29. NOTES: ABCG5 and ABCG8 are heterodimers, expressed in the enterocytes, involved in the efflux of the cholesterol from small intestine (i.e. Enterocytes) into the luminal cells of the small intestine, to reduce cholesterol uptake.
- (7Z,10Z,13Z,16Z,19Z)-docosapentaenoic acid [extracellular space] <-> (7Z,10Z,13Z,16Z,19Z)-docosapentaenoic acid [cytoplasm]. fatty acid transport via diffusion, no gene assigned.
- CO2 [extracellular space] <-> CO2 [cytoplasm]. CO2 transporter via diffusion, no gene assigned. NOTES: tv renamed from CO2TPr to CO2t NCD
- carbon monoxide [cytoplasm] <-> carbon monoxide [extracellular space]. CO transporter via diffusion, no gene assigned.
- Coumarin; 2H-1-Benzopyran-2-one [extracellular space] <-> Coumarin; 2H-1-Benzopyran-2-one [cytoplasm]. xenobiotic transport, no gene assigned. NOTES: unknown mechanism, related cyp P450 metabolism reactions NJ
- N-acylsphingosine 1-phosphate(2-) [cytoplasm] <-> N-acylsphingosine 1-phosphate(2-) [extracellular space]. crmp hs transport, no gene assigned. PMID 15585321. NOTES: unknown mechanism for transport, may be vesicular/caveolar/other ... intracellular transport and extracellular export mechanisms must exist - see for example: PMID: 15585321 NJ
- cortisol [extracellular space] <-> cortisol [cytoplasm]. cortisol transport, no gene assigned.
- corticosterone [extracellular space] <-> corticosterone [cytoplasm]. corticosterone  transport, no gene assigned.
- cytosine [extracellular space] <-> cytosine [cytoplasm]. cytosine transport via facilated diffusion, encoded by HGNC:11004.
- chondroitin sulfate A (GalNAc4S-GlcA) proteoglycan [Golgi apparatus] -> chondroitin sulfate A (GalNAc4S-GlcA) proteoglycan [extracellular space]. chondroitin sulfate A transport, golgi to extracellular, no gene assigned.
- chondroitin sulfate B / dermatan sulfate (IdoA2S-GalNAc4S) proteoglycan [Golgi apparatus] -> chondroitin sulfate B / dermatan sulfate (IdoA2S-GalNAc4S) proteoglycan [extracellular space]. chondroitin sulfate B transport, golgi to extracellular, no gene assigned.
- chondroitin sulfate C (GalNAc6S-GlcA) proteoglycan [Golgi apparatus] -> chondroitin sulfate C (GalNAc6S-GlcA) proteoglycan [extracellular space]. chondroitin sulfate C transport, golgi to extracellular, no gene assigned.
- chondroitin sulfate D (GlcNAc6S-GlcA2S) proteoglycan [Golgi apparatus] -> chondroitin sulfate D (GlcNAc6S-GlcA2S) proteoglycan [extracellular space]. chondroitin sulfate D transport, golgi to extracellular, no gene assigned.
- chondroitin sulfate E (GalNAc4,6diS-GlcA) proteoglycan [Golgi apparatus] -> chondroitin sulfate E (GalNAc4,6diS-GlcA) proteoglycan [extracellular space]. chondroitin sulfate E transport, golgi to extracellular, no gene assigned.
- hydrogen cyanide [extracellular space] <-> hydrogen cyanide [cytoplasm]. Cyanide transport via diffusion (extracellular to cytosol), no gene assigned. NOTES: assumed to be readily diffusible  MM
- (R)-3-aminoisobutyric acid [cytoplasm] -> (R)-3-aminoisobutyric acid [extracellular space]. D-3-amino-isobutyrate transport, no gene assigned.
- diglyceride [extracellular space] <-> diglyceride [cytoplasm]. diacylglycerol transport (EC 2.7.1.107), no gene assigned.
- (4Z,7Z,10Z,13Z,16Z)-docosa-4,7,10,13,16-pentaenoic acid [extracellular space] <-> (4Z,7Z,10Z,13Z,16Z)-docosa-4,7,10,13,16-pentaenoic acid [cytoplasm]. fatty acid transport via diffusion, no gene assigned.
- debrisoquin [extracellular space] <-> debrisoquin [cytoplasm]. debrisoquine uniport, encoded by HGNC:10966. NOTES: electrogenic, Na indepdendent & rev NJ
- dehydroascorbide(1-) [extracellular space] <-> dehydroascorbide(1-) [cytoplasm]. dehydroascorbate transport (uniport), encoded by HGNC:11005 or HGNC:11007 or HGNC:11009.
- Digalactosylceramidesulfate [cytoplasm] <-> Digalactosylceramidesulfate [extracellular space]. digalsgalside hs transport, no gene assigned. PMID 8206147. NOTES: unknown mechanism for transport - intracellular transport occurs, most details are unknown - see for example Varki glycobiology text or numerous reviews (PMID: 8206147) - extracellular transport is also made available since metabolites can get to outer plasma membrane NJ
- 2'-deoxyinosine [extracellular space] <-> 2'-deoxyinosine [cytoplasm]. deoxyinosine transport via diffusion, encoded by HGNC:11004.
- H+ [extracellular space] + (R)-lactate [extracellular space] <-> H+ [cytoplasm] + (R)-lactate [cytoplasm]. D-lactate transport via proton symport, encoded by HGNC:10922 or HGNC:10924 or HGNC:10928 or HGNC:16270.
- edaravone [extracellular space] <-> edaravone [cytoplasm]. xenobiotic transport, no gene assigned. NOTES: unknown mechanism, related cyp P450 metabolism reactions NJ
- 2,6 dimethylheptanoyl carnitine [cytoplasm] <-> 2,6 dimethylheptanoyl carnitine [extracellular space]. 2,6 dimethylheptanoyl carnitine transport, no gene assigned. PMID 9299016. NOTES: unknown mechanism for transport -see PMID 9299016, identifies 2,6-dimethylheptanoyl carnitine in the urine! NJ
- dopamine 3-O-sulfate [cytoplasm] -> dopamine 3-O-sulfate [extracellular space]. Dopamine 3-0-sulfate transport (diffusion), no gene assigned. NOTES: SAB excretion of dopamine sulfate
- 2-deoxy-D-ribose [extracellular space] <-> 2-deoxy-D-ribose [cytoplasm]. deoxyribose transport via diffusion, no gene assigned.
- 2'-deoxyuridine [extracellular space] <-> 2'-deoxyuridine [cytoplasm]. deoxyuridine transport via diffusion, encoded by HGNC:11004.
- aflatoxin B1 exo-8,9-epoxide [extracellular space] <-> aflatoxin B1 exo-8,9-epoxide [cytoplasm]. xenobiotic transport, no gene assigned. NOTES: unknown mechanism, related cyp P450 metabolism reactions NJ
- hydroxylated ebastine [extracellular space] <-> hydroxylated ebastine [cytoplasm]. xenobiotic transport, no gene assigned. NOTES: unknown mechanism, related cyp P450 metabolism reactions NJ
- Ebastine [extracellular space] <-> Ebastine [cytoplasm]. xenobiotic transport, no gene assigned. NOTES: unknown mechanism, related cyp P450 metabolism reactions NJ
- icosatetraenoic acid [extracellular space] <-> icosatetraenoic acid [cytoplasm]. fatty acid transport via diffusion, no gene assigned.
- 17beta-estradiol [extracellular space] <-> 17beta-estradiol [cytoplasm]. estradiol transport, no gene assigned.
- ATP(4-) [cytoplasm] + 16-Glucuronide-estriol [cytoplasm] + H2O [cytoplasm] -> ADP(3-) [cytoplasm] + 16-Glucuronide-estriol [extracellular space] + H+ [cytoplasm] + phosphate [cytoplasm]. glucuronidated compound transport, encoded by HGNC:51. NOTES: for MDR transport mechanism NJ
- ATP(4-) [cytoplasm] + Estrone glucuronide [cytoplasm] + H2O [cytoplasm] -> ADP(3-) [cytoplasm] + Estrone glucuronide [extracellular space] + H+ [cytoplasm] + phosphate [cytoplasm]. ABC transporter, encoded by HGNC:54. NOTES: for bile acid secretion into bile NJ
- ethanol [extracellular space] <-> ethanol [cytoplasm]. ethanol reversible transport, no gene assigned.
- iron(2+) [extracellular space] -> iron(2+) [cytoplasm]. iron (II) transport, no gene assigned.
- folic acid [extracellular space] + H2O [cytoplasm] <-> folic acid [cytoplasm] + H2O [extracellular space]. folate transport via anion exchange, encoded by HGNC:10937.
- folic acid [extracellular space] + hydroxide ion [cytoplasm] <-> folic acid [cytoplasm] + hydroxide ion [extracellular space]. folate transport via anion exchange, no gene assigned.
- 5-methyltetrahydrofolate(2-) [extracellular space] + hydroxide ion [cytoplasm] <-> 5-methyltetrahydrofolate(2-) [cytoplasm] + hydroxide ion [extracellular space]. 5-methyltetrahydrofolate transport via anion exchange, no gene assigned.
- 5-methyltetrahydrofolate(2-) [extracellular space] + H2O [cytoplasm] <-> 5-methyltetrahydrofolate(2-) [cytoplasm] + H2O [extracellular space]. 5-methyltetrahydrofolate transport via anion exchange, encoded by HGNC:10937.
- 5-methyltetrahydrofolate(2-) [cytoplasm] -> 5-methyltetrahydrofolate(2-) [extracellular space]. transport of THF into the protal blood, no gene assigned. NOTES: 5-methylfolate is found in the portal circulation, so this reaction was added as folate exit from the enterocytes. The transport is carrier proteen mediated, Na+ independant and electro-neutral.
- III3Fuc-nLc6Cer [extracellular space] <-> III3Fuc-nLc6Cer [cytoplasm]. blood group intracellular transport, no gene assigned. NOTES: unknown mechanism, however these blood groups need to make it to the extracellular surface of cells NJ
- Lea glycolipid [extracellular space] <-> Lea glycolipid [cytoplasm]. blood group intracellular transport, no gene assigned. NOTES: unknown mechanism, however these blood groups need to make it to the extracellular surface of cells NJ
- alpha-D-GalNAc-(1->3)-[alpha-L-Fuc-(1->2)]-beta-D-Gal-(1->3)-[alpha-L-Fuc-(1->4)]-beta-D-GlcNAc-(1->3)-beta-D-Gal-(1->4)-beta-D-Glc-(1->1')-Cer [extracellular space] <-> alpha-D-GalNAc-(1->3)-[alpha-L-Fuc-(1->2)]-beta-D-Gal-(1->3)-[alpha-L-Fuc-(1->4)]-beta-D-GlcNAc-(1->3)-beta-D-Gal-(1->4)-beta-D-Glc-(1->1')-Cer [cytoplasm]. blood group intracellular transport, no gene assigned. NOTES: unknown mechanism, however these blood groups need to make it to the extracellular surface of cells NJ
- alpha-Neu5Ac-(2->3)-beta-D-Gal (1->4)-[alpha-L-Fuc-(1->3)]-beta-D-GlcNAc-(1->3)-beta-D-Gal-(1->4)-beta-D-Glc-(1<->1')-Cer [extracellular space] <-> alpha-Neu5Ac-(2->3)-beta-D-Gal (1->4)-[alpha-L-Fuc-(1->3)]-beta-D-GlcNAc-(1->3)-beta-D-Gal-(1->4)-beta-D-Glc-(1<->1')-Cer [cytoplasm]. blood group intracellular transport, no gene assigned. NOTES: unknown mechanism, however these blood groups need to make it to the extracellular surface of cells NJ
- IV3-a-Neu5Ac,III4-a-Fuc-Lc4Cer [extracellular space] <-> IV3-a-Neu5Ac,III4-a-Fuc-Lc4Cer [cytoplasm]. blood group intracellular transport, no gene assigned. NOTES: unknown mechanism, however these blood groups need to make it to the extracellular surface of cells NJ
- alpha-L-Fuc-(1->2)-beta-D-Gal-(1->4)-[alpha-L-Fuc-(1->3)]-beta-D-GlcNAc-(1->3)-beta-D-Gal-(1->4)-beta-D-Glc-(1->1')-Cer [extracellular space] <-> alpha-L-Fuc-(1->2)-beta-D-Gal-(1->4)-[alpha-L-Fuc-(1->3)]-beta-D-GlcNAc-(1->3)-beta-D-Gal-(1->4)-beta-D-Glc-(1->1')-Cer [cytoplasm]. blood group intracellular transport, no gene assigned. NOTES: unknown mechanism, however these blood groups need to make it to the extracellular surface of cells NJ
- V3Fuc,III3Fuc-nLc6Cer [extracellular space] <-> V3Fuc,III3Fuc-nLc6Cer [cytoplasm]. blood group intracellular transport, no gene assigned. NOTES: unknown mechanism, however these blood groups need to make it to the extracellular surface of cells NJ
- (Gal)4 (Glc)1 (GlcNAc)3 (LFuc)3 (Cer)1 [extracellular space] <-> (Gal)4 (Glc)1 (GlcNAc)3 (LFuc)3 (Cer)1 [cytoplasm]. blood group intracellular transport, no gene assigned. NOTES: unknown mechanism, however these blood groups need to make it to the extracellular surface of cells NJ
- (Gal)3 (Glc)1 (GlcNAc)2 (LFuc)3 (Cer)1 [extracellular space] <-> (Gal)3 (Glc)1 (GlcNAc)2 (LFuc)3 (Cer)1 [cytoplasm]. blood group intracellular transport, no gene assigned. NOTES: unknown mechanism, however these blood groups need to make it to the extracellular surface of cells NJ
- Leb glycolipid [extracellular space] <-> Leb glycolipid [cytoplasm]. blood group intracellular transport, no gene assigned. NOTES: unknown mechanism, however these blood groups need to make it to the extracellular surface of cells NJ
- Lacto-N-fucopentaosyl III ceramide [extracellular space] <-> Lacto-N-fucopentaosyl III ceramide [cytoplasm]. blood group intracellular transport, no gene assigned. NOTES: unknown mechanism, however these blood groups need to make it to the extracellular surface of cells NJ
- (Gal)3 (Glc)1 (GlcNAc)1 (LFuc)2 (Cer)1 [extracellular space] <-> (Gal)3 (Glc)1 (GlcNAc)1 (LFuc)2 (Cer)1 [cytoplasm]. blood group intracellular transport, no gene assigned. NOTES: unknown mechanism, however these blood groups need to make it to the extracellular surface of cells NJ
- fucosyl galactosylgloboside [cytoplasm] <-> fucosyl galactosylgloboside [extracellular space]. fucgalgbside hs transport, no gene assigned. PMID 8206147. NOTES: unknown mechanism for transport - intracellular transport occurs, most details are unknown - see for example Varki glycobiology text or numerous reviews (PMID: 8206147) - extracellular transport is also made available since metabolites can get to outer plasma membrane NJ
- Gal-GlcNAc-Gal globoside [cytoplasm] <-> Gal-GlcNAc-Gal globoside [extracellular space]. galacglcgalgbside hs transport, no gene assigned. PMID 8206147. NOTES: unknown mechanism for transport - intracellular transport occurs, most details are unknown - see for example Varki glycobiology text or numerous reviews (PMID: 8206147) - extracellular transport is also made available since metabolites can get to outer plasma membrane NJ
- (Gal)3 (Glc)1 (GlcNAc)1 (LFuc)1 (Cer)1 [extracellular space] <-> (Gal)3 (Glc)1 (GlcNAc)1 (LFuc)1 (Cer)1 [cytoplasm]. blood group intracellular transport, no gene assigned. NOTES: unknown mechanism, however these blood groups need to make it to the extracellular surface of cells NJ
- (Gal)4 (Glc)1 (GlcNAc)2 (LFuc)1 (Cer)1 [extracellular space] <-> (Gal)4 (Glc)1 (GlcNAc)2 (LFuc)1 (Cer)1 [cytoplasm]. blood group intracellular transport, no gene assigned. NOTES: unknown mechanism, however these blood groups need to make it to the extracellular surface of cells NJ
- alpha-D-Gal-(1->3)-beta-D-Gal-(1->4)-[alpha-L-Fuc-(1->3)]-beta-D-GlcNAc-(1->3)-[alpha-D-Gal-(1->3)-beta-D-Gal-(1->4)-[alpha-L-Fuc-(1->3)]-beta-D-GlcNAc-(1->6)]-beta-D-Gal-(1->4)-beta-D-GlcNAc-(1->3)-beta-D-Gal-(1->4)-beta-D-Glc-(1<->1')-Cer [extracellular space] <-> alpha-D-Gal-(1->3)-beta-D-Gal-(1->4)-[alpha-L-Fuc-(1->3)]-beta-D-GlcNAc-(1->3)-[alpha-D-Gal-(1->3)-beta-D-Gal-(1->4)-[alpha-L-Fuc-(1->3)]-beta-D-GlcNAc-(1->6)]-beta-D-Gal-(1->4)-beta-D-GlcNAc-(1->3)-beta-D-Gal-(1->4)-beta-D-Glc-(1<->1')-Cer [cytoplasm]. blood group intracellular transport, no gene assigned. NOTES: unknown mechanism, however these blood groups need to make it to the extracellular surface of cells NJ
- Gal-Gal-Gal-Gal-Gal-Glc-Cer [cytoplasm] <-> Gal-Gal-Gal-Gal-Gal-Glc-Cer [extracellular space]. galgalgalthcrm hs transport, no gene assigned. PMID 8206147. NOTES: unknown mechanism for transport - intracellular transport occurs, most details are unknown - see for example Varki glycobiology text or numerous reviews (PMID: 8206147) - extracellular transport is also made available since metabolites can get to outer plasma membrane NJ
- D-glucosamine [extracellular space] <-> D-glucosamine [cytoplasm]. glucosamine transport (uniport), encoded by HGNC:11005 or HGNC:11006 or HGNC:11009.
- N-acetyl-beta-D-galactosaminyl-(1->3)-alpha-D-galactosyl-(1->4)-beta-D-galactosyl-(1->4)-beta-D-glucosylceramide [cytoplasm] <-> N-acetyl-beta-D-galactosaminyl-(1->3)-alpha-D-galactosyl-(1->4)-beta-D-galactosyl-(1->4)-beta-D-glucosylceramide [extracellular space]. globoside transport, no gene assigned. NOTES: unknown mechanism for transport - not known if it is energy dependent or not, recycling and IC transport is important to get it to other areas of the cell (e.g. plasma membrane) - The goal of this transporter is to get globoside to the EC plasma membrane NJ
- GD1beta [cytoplasm] <-> GD1beta [extracellular space]. gd1b2 hs transport, no gene assigned. PMID 8206147. NOTES: unknown mechanism for transport - intracellular transport occurs, most details are unknown - see for example Varki glycobiology text or numerous reviews (PMID: 8206147) - extracellular transport is also made available since metabolites can get to outer plasma membrane NJ
- GD1c [cytoplasm] <-> GD1c [extracellular space]. gd1c hs  transport, no gene assigned. PMID 8206147. NOTES: unknown mechanism for transport - intracellular transport occurs, most details are unknown - see for example Varki glycobiology text or numerous reviews (PMID: 8206147) - extracellular transport is also made available since metabolites can get to outer plasma membrane NJ
- D-glucopyranose [endoplasmic reticulum] -> D-glucopyranose [extracellular space]. glucose transport via membrane vesicle, no gene assigned.
- glycerate [cytoplasm] -> glycerate [extracellular space]. L-glycerate export, no gene assigned.
- GP1c alpha [cytoplasm] <-> GP1c alpha [extracellular space]. gp1calpha hs transport, no gene assigned. PMID 8206147. NOTES: unknown mechanism for transport - intracellular transport occurs, most details are unknown - see for example Varki glycobiology text or numerous reviews (PMID: 8206147) - extracellular transport is also made available since metabolites can get to outer plasma membrane NJ
- GP1c [cytoplasm] <-> GP1c [extracellular space]. gp1c hs transport, no gene assigned. PMID 8206147. NOTES: unknown mechanism for transport - intracellular transport occurs, most details are unknown - see for example Varki glycobiology text or numerous reviews (PMID: 8206147) - extracellular transport is also made available since metabolites can get to outer plasma membrane NJ
- GQ1balpha [cytoplasm] <-> GQ1balpha [extracellular space]. gq1balpha hs transport, no gene assigned. PMID 8206147. NOTES: unknown mechanism for transport - intracellular transport occurs, most details are unknown - see for example Varki glycobiology text or numerous reviews (PMID: 8206147) - extracellular transport is also made available since metabolites can get to outer plasma membrane NJ
- GQ1b [cytoplasm] <-> GQ1b [extracellular space]. gq1b hs transport, no gene assigned. PMID 8206147. NOTES: unknown mechanism for transport - intracellular transport occurs, most details are unknown - see for example Varki glycobiology text or numerous reviews (PMID: 8206147) - extracellular transport is also made available since metabolites can get to outer plasma membrane NJ
- guanosine [extracellular space] <-> guanosine [cytoplasm]. guanosine facilated transport in cytosol, encoded by HGNC:11003 or HGNC:11004.
- alpha-Neu5Ac-(2->8)-alpha-Neu5Ac-(2->3)-beta-Gal-(1->3)-beta-GalNAc-(1->4)-[alpha-Neu5Ac-(2->3)]-beta-Gal-(1->4)-beta-Glc-(1<->1')-Cer [cytoplasm] <-> alpha-Neu5Ac-(2->8)-alpha-Neu5Ac-(2->3)-beta-Gal-(1->3)-beta-GalNAc-(1->4)-[alpha-Neu5Ac-(2->3)]-beta-Gal-(1->4)-beta-Glc-(1<->1')-Cer [extracellular space]. gt1a hs transport, no gene assigned. PMID 8206147. NOTES: unknown mechanism for transport - intracellular transport occurs, most details are unknown - see for example Varki glycobiology text or numerous reviews (PMID: 8206147) - extracellular transport is also made available since metabolites can get to outer plasma membrane NJ
- guanine [extracellular space] <-> guanine [cytoplasm]. Guanine transport, encoded by HGNC:11004.
- hydrogen peroxide [extracellular space] <-> hydrogen peroxide [cytoplasm]. hydrogen peroxide transport via diffusion, no gene assigned.
- H2O [extracellular space] <-> H2O [cytoplasm]. H2O transport via diffusion, encoded by HGNC:633 or HGNC:634 or HGNC:637 or HGNC:638 or HGNC:642 or HGNC:7103. NOTES: renamed from H20t5 to H2Ot NCD
- umbelliferone [extracellular space] <-> umbelliferone [cytoplasm]. xenobiotic transport, no gene assigned. NOTES: unknown mechanism, related cyp P450 metabolism reactions NJ
- hestratriol c [cytoplasm] <-> hestratriol e [extracellular space]. hydroxylated estrogen derivative transport, no gene assigned. NOTES: unknown mechanism, hydroxylated (inactivated) estrogen derivative needs to be exported NJ
- cerotate [extracellular space] <-> cerotate [cytoplasm]. fatty acid transport via diffusion, no gene assigned.
- 4-hydroxyphenylacetate [cytoplasm] <-> 4-hydroxyphenylacetate [extracellular space]. hydroxyphenylacetate transport via diffusion, no gene assigned.
- margarate [extracellular space] <-> margarate [cytoplasm]. fatty acid transport via diffusion, no gene assigned.
- heparan sulfate proteoglycan [Golgi apparatus] -> heparan sulfate proteoglycan [extracellular space]. heparan sulfate transport, golgi to extracellular, no gene assigned.
- 6-hydroxypaclitaxel [extracellular space] <-> 6-hydroxypaclitaxel [cytoplasm]. xenobiotic transport, no gene assigned. NOTES: unknown mechanism, related cyp P450 metabolism reactions NJ
- hypoxanthine [extracellular space] <-> hypoxanthine [cytoplasm]. Hypoxanthine transport, encoded by HGNC:11004.
- inosine [extracellular space] <-> inosine [cytoplasm]. Inosine transport (diffusion), encoded by HGNC:11003 or HGNC:11004.
- keratan sulfate II (core 2-linked) [Golgi apparatus] -> keratan sulfate II (core 2-linked) [extracellular space]. keratan sulfate II (core2) transport, golgi to extracellular, no gene assigned.
- keratan sulfate II (core 4-linked) [Golgi apparatus] -> keratan sulfate II (core 4-linked) [extracellular space]. keratan sulfate II (core4) transport, golgi to extracellular, no gene assigned.
- keratan sulfate I [Golgi apparatus] -> keratan sulfate I [extracellular space]. keratan sulfate I transport, golgi to extracellular, no gene assigned.
- lactose [Golgi apparatus] -> lactose [extracellular space]. lactose transport from Golgi to extracellular (via vesicle), no gene assigned. NOTES: this reaciton is only found in lactating mammary cells NCD
- leukotriene A4(1-) [extracellular space] <-> leukotriene A4(1-) [cytoplasm]. leukotriene A4 transport (EC 1.1.1.27), encoded by HGNC:18057.
- leukotriene B4(1-) [extracellular space] <-> leukotriene B4(1-) [cytoplasm]. leukotriene B4 transport, encoded by HGNC:18057.
- leukotriene D4 [extracellular space] <-> leukotriene D4 [cytoplasm]. leukotriene D4 transport, no gene assigned.
- leukotriene E4(1-) [extracellular space] <-> leukotriene E4(1-) [cytoplasm]. leukotriene E4 transport, encoded by HGNC:18057.
- limonene [extracellular space] <-> limonene [cytoplasm]. xenobiotic transport, no gene assigned. NOTES: unknown mechanism, xenobiotic transport (original and metabolized) NJ
- linoelaidic acid (all trans C18:2) [extracellular space] <-> linoelaidic acid (all trans C18:2) [cytoplasm]. fatty acid transport via diffusion, no gene assigned.
- 1-lysophosphatidylcholine [extracellular space] <-> 1-lysophosphatidylcholine [cytoplasm]. lysophosphatidylcholine transport, no gene assigned.
- monoglyceride [extracellular space] <-> monoglyceride [cytoplasm]. monoacylglycerol 2 transport (EC 1.2.1.5), no gene assigned.
- maltose [extracellular space] <-> maltose [cytoplasm]. maltose transport (uniport), encoded by HGNC:11007.
- methanol [extracellular space] <-> methanol [cytoplasm]. Methanol diffusion, no gene assigned.
- ATP(4-) [cytoplasm] + H2O [cytoplasm] + L-Metanephrine [cytoplasm] -> ADP(3-) [cytoplasm] + H+ [cytoplasm] + L-Metanephrine [extracellular space] + phosphate [cytoplasm]. metanephrine secretion via secretory vesicle (ATP driven), no gene assigned. NOTES: metanephrine vesicular, ATP dependent transport - no strict evidence for this mode, added by analogy to adrnl vesicular transport reaction (both catechols that must be secreted out of the cell). NJ
- 3-mercaptolactate-cysteine disulfide [cytoplasm] -> 3-mercaptolactate-cysteine disulfide [extracellular space]. 3-mercaptolactate-cysteine disulfide transport, extracellular, no gene assigned. PMID 6945862. NOTES: excretion of 3-mercaptolactate-cysteine disulfide (PMID: 6945862)  MM
- methylglyoxal [cytoplasm] -> methylglyoxal [extracellular space]. Methylglyoxal transport (cytosol to extracellular), no gene assigned.
- N-Acetyl-beta-D-glucosaminyl-1,2-alpha-D-mannosyl-1,3-(N-acetyl-beta-D-glucosaminyl-1,2-alpha-D-mannosyl-1,6)-(N-acetyl-beta-D-glucosaminyl-1,4)-beta-D-mannosyl-1,4-N-acetyl-beta-D-glucosaminyl-R [Golgi apparatus] -> N-Acetyl-beta-D-glucosaminyl-1,2-alpha-D-mannosyl-1,3-(N-acetyl-beta-D-glucosaminyl-1,2-alpha-D-mannosyl-1,6)-(N-acetyl-beta-D-glucosaminyl-1,4)-beta-D-mannosyl-1,4-N-acetyl-beta-D-glucosaminyl-R [extracellular space]. n2m2nmasn transport, Golgi to extracellular, no gene assigned.
- H+ [extracellular space] + ammonium [cytoplasm] <-> H+ [cytoplasm] + ammonium [extracellular space]. ammonia transport via proton antiport, encoded by HGNC:10006 or HGNC:14572.
- naphthalene [extracellular space] <-> naphthalene [cytoplasm]. xenobiotic transport, no gene assigned. NOTES: unknown mechanism, related cyp P450 metabolism reactions NJ
- Sulfate derivative of norepinephrine [cytoplasm] -> Sulfate derivative of norepinephrine [extracellular space]. norepinephrine sulfate transport (diffusion), no gene assigned.
- superoxide [cytoplasm] <-> superoxide [extracellular space]. superoxide anion transport via diffusion (extracellular), no gene assigned.
- dioxygen [extracellular space] <-> dioxygen [cytoplasm]. o2 transport (diffusion), no gene assigned. NOTES: tv renamed from O2TP to O2t to avoid confusion with transport reaction from cytosol to peroxisome NCD
- 9-O-Acetylated GD3 [cytoplasm] <-> 9-O-Acetylated GD3 [extracellular space]. oagd3 hs transport, no gene assigned. PMID 8206147. NOTES: unknown mechanism for transport - intracellular transport occurs, most details are unknown - see for example Varki glycobiology text or numerous reviews (PMID: 8206147) - extracellular transport is also made available since metabolites can get to outer plasma membrane NJ
- 9-O-Acetylated GT3 [cytoplasm] <-> 9-O-Acetylated GT3 [extracellular space]. oagt3 hs transport, no gene assigned. PMID 8206147. NOTES: unknown mechanism for transport - intracellular transport occurs, most details are unknown - see for example Varki glycobiology text or numerous reviews (PMID: 8206147) - extracellular transport is also made available since metabolites can get to outer plasma membrane NJ
- octanoate [extracellular space] <-> octanoate [cytoplasm]. Octanoate transport via diffusion, no gene assigned.
- Omeprazole c [extracellular space] <-> Omeprazole c [cytoplasm]. xenobiotic transport, no gene assigned. NOTES: unknown mechanism, related cyp P450 metabolism reactions NJ
- naphthalene 1,2-oxide [extracellular space] <-> naphthalene 1,2-oxide [cytoplasm]. xenobiotic transport, no gene assigned. NOTES: unknown mechanism, related cyp P450 metabolism reactions NJ
- 2-acetyl-1-alkyl-sn-glycero-3-phosphocholine [extracellular space] <-> 2-acetyl-1-alkyl-sn-glycero-3-phosphocholine [cytoplasm]. 1-alkyl 2-acteylglycerol 3-phosphocholine transport, no gene assigned.
- ATP(4-) [cytoplasm] + H2O [cytoplasm] + phosphatidylethanolamine [extracellular space] -> ADP(3-) [cytoplasm] + H+ [cytoplasm] + phosphatidylethanolamine [cytoplasm] + phosphate [cytoplasm]. phosphatidylethanolamine flippase (EC 3.6.3.1), encoded by HGNC:13531 or HGNC:13542 or HGNC:45. PMID 10856717. NOTES: See PMID: 10856717 - flippase activity NJ
- phosphatidylethanolamine [extracellular space] <-> phosphatidylethanolamine [cytoplasm]. phosphatidylethanolamine transport, no gene assigned.
- perillyl alcohol [extracellular space] <-> perillyl alcohol [cytoplasm]. xenobiotic transport, no gene assigned. NOTES: unknown mechanism, xenobiotic transport (original and metabolized) NJ
- phosphatidylglycerol(1-) [extracellular space] <-> phosphatidylglycerol(1-) [cytoplasm]. phosphatidylglycerol transport (EC 3.1.3.18), no gene assigned.
- N(2)-phenylacetyl-L-glutaminate [cytoplasm] <-> N(2)-phenylacetyl-L-glutaminate [extracellular space]. PHEACGLN extracellular transport via diffusion, no gene assigned.
- phytanate [extracellular space] <-> phytanate [cytoplasm]. fatty acid transport via diffusion, no gene assigned.
- progesterone [extracellular space] <-> progesterone [cytoplasm]. Progesterone transport, no gene assigned.
- ATP(4-) [cytoplasm] + H2O [cytoplasm] + phosphatidyl-L-serine(1-) [extracellular space] -> ADP(3-) [cytoplasm] + H+ [cytoplasm] + phosphate [cytoplasm] + phosphatidyl-L-serine(1-) [cytoplasm]. phosphatidylserine flippase, encoded by HGNC:13531 or HGNC:13542. PMID 10856717. NOTES: See PMID: 10856717 - flippase activity NJ
- phosphatidyl-L-serine(1-) [extracellular space] <-> phosphatidyl-L-serine(1-) [cytoplasm]. phosphatidylserine transport (EC 2.7.8.8), no gene assigned.
- pentadecanoic acid [extracellular space] <-> pentadecanoic acid [cytoplasm]. fatty acid transport via diffusion, no gene assigned.
- pyridoxaminium(1+) [extracellular space] <-> pyridoxaminium(1+) [cytoplasm]. pyridoxamine transport via diffusion, no gene assigned.
- pyridoxine [extracellular space] <-> pyridoxine [cytoplasm]. pyridoxine transport via diffusion, no gene assigned.
- pyridoxal [extracellular space] <-> pyridoxal [cytoplasm]. Pyridoxal transport, no gene assigned.
- D-ribitol [cytoplasm] -> D-ribitol [extracellular space]. ribitol transport via passive diffusion, no gene assigned.
- fatty acid retinol [cytoplasm] -> fatty acid retinol [extracellular space]. fatty acid retinol efflux, no gene assigned.
- fatty acid 9-cis-retinol [cytoplasm] -> fatty acid 9-cis-retinol [extracellular space]. fatty acid retinol efflux (9-cis), no gene assigned.
- fatty acid 11-cis-retinol [cytoplasm] -> fatty acid 11-cis-retinol [extracellular space]. fatty acid retinol efflux (11-cis), no gene assigned.
- 1-O-all-trans-retinoyl-beta-glucuronic acid [cytoplasm] -> 1-O-all-trans-retinoyl-beta-glucuronic acid [extracellular space]. retinoyl glucuronide efflux, no gene assigned.
- All-trans-Retinol [extracellular space] -> All-trans-Retinol [cytoplasm]. retinol trasnport by STRA6, encoded by (HGNC:30650 and HGNC:9919 and HGNC:9922) or (HGNC:30650 and HGNC:9920 and HGNC:9922). PMID 21368206. NOTES: circulating retinol is bound to the retinol binding protein-4 with high affinity forming retinol-RBP complex, STRA6 acts as a transporter of this complex and further activates signaling cascades (PMID: 21368206). after entry into the enterocytes, the CRBP
- D-ribose [extracellular space] <-> D-ribose [cytoplasm]. ribose transport via diffusion, no gene assigned.
- H+ [extracellular space] + D-ribose [extracellular space] -> H+ [cytoplasm] + D-ribose [cytoplasm]. ribose transport in via proton symporter, no gene assigned.
- PA6 [Golgi apparatus] -> PA6 [extracellular space]. s2l2fn2m2masn transport, Golgi to extracellular, no gene assigned.
- sarcosine [extracellular space] -> sarcosine [cytoplasm]. Sarcosine transport (extracellular to cytosol), no gene assigned.
- sphingosylphosphocholine acid [cytoplasm] <-> sphingosylphosphocholine acid [extracellular space]. sphingosylphosphorylcholine transport (diffusion), no gene assigned.
- sphinganine 1-phosphate(1-) [cytoplasm] <-> sphinganine 1-phosphate(1-) [extracellular space]. sph1p transport, no gene assigned. PMID 15585321. NOTES: unknown mechanism for transport, may be vesicular/caveolar/other ... intracellular transport and extracellular export mechanisms must exist - see for example: PMID: 15585321 NJ
- sphingosine 1-phosphate(1-) [cytoplasm] <-> sphingosine 1-phosphate(1-) [extracellular space]. sphingosine-1-phosphate transport, no gene assigned. PMID 10751414. NOTES: unknown mechanism, however sphs1p is known to have intracellular and extracellular activity and signal transduction functions (PMID: 10751414). NJ
- D-tagatose [extracellular space] -> D-tagatose [cytoplasm]. D-tagatose uptake via diffusion, no gene assigned.
- paclitaxel [extracellular space] <-> paclitaxel [cytoplasm]. xenobiotic transport, no gene assigned. NOTES: unknown mechanism, related cyp P450 metabolism reactions NJ
- thiocyanate [cytoplasm] -> thiocyanate [extracellular space]. Thiocyanate transport via diffusion (cytosol to extracellular), no gene assigned. PMID 6351723. NOTES: thiocyanate is found excreted in urine (PMID: 6351723)  MM
- (6Z,9Z,12Z,15Z,18Z,21Z)-tetracosahexaenoate [extracellular space] <-> (6Z,9Z,12Z,15Z,18Z,21Z)-tetracosahexaenoate [cytoplasm]. fatty acid transport via diffusion, no gene assigned.
- (6Z,9Z,12Z,15Z,18Z)-tetracosapentaenoate [extracellular space] <-> (6Z,9Z,12Z,15Z,18Z)-tetracosapentaenoate [cytoplasm]. fatty acid transport via diffusion, no gene assigned.
- tetracosapentaenoic acid, n-6 [extracellular space] <-> tetracosapentaenoic acid, n-6 [cytoplasm]. fatty acid transport via diffusion, no gene assigned.
- tetracosatetraenoic acid n-6 [extracellular space] <-> tetracosatetraenoic acid n-6 [cytoplasm]. fatty acid transport via diffusion, no gene assigned.
- H2O [cytoplasm] + (6S)-5,6,7,8-tetrahydrofolate(2-) [extracellular space] <-> H2O [extracellular space] + (6S)-5,6,7,8-tetrahydrofolate(2-) [cytoplasm]. tetrahydrofolate transport via anion exchange, encoded by HGNC:10937.
- H2O [cytoplasm] + thiamine(1+) monophosphate(2-) [extracellular space] <-> H2O [extracellular space] + thiamine(1+) monophosphate(2-) [cytoplasm]. Thiamine monophosphate transport in via anion antiport, encoded by HGNC:10937.
- 3 H2O [extracellular space] + thiamine(1+) triphosphate(4-) [cytoplasm] -> 3 H2O [cytoplasm] + thiamine(1+) triphosphate(4-) [extracellular space]. Thiamine triphosphate transport in via anion antiport, encoded by HGNC:10937.
- thymidine [extracellular space] -> thymidine [cytoplasm]. thymd transport, encoded by HGNC:11003 or HGNC:11004.
- thymine [extracellular space] <-> thymine [cytoplasm]. thymine reversible transport via facilated diffusion, encoded by HGNC:11004.
- all-cis-5,8,11,14,17-icosapentaenoate [extracellular space] <-> all-cis-5,8,11,14,17-icosapentaenoate [cytoplasm]. fatty acid transport via diffusion, no gene assigned.
- Tolbutamide c [extracellular space] <-> Tolbutamide c [cytoplasm]. xenobiotic transport, no gene assigned. NOTES: unknown mechanism, related cyp P450 metabolism reactions NJ
- 3,3',5-triiodo-L-thyronine sulfate [cytoplasm] -> 3,3',5-triiodo-L-thyronine sulfate [extracellular space]. Triiodothyronine sulfate transport (diffusion), no gene assigned. NOTES: SAB excretion
- ATP(4-) [cytoplasm] + H2O [cytoplasm] + testosterone 17-glucosiduronic acid [cytoplasm] -> ADP(3-) [cytoplasm] + H+ [cytoplasm] + phosphate [cytoplasm] + testosterone 17-glucosiduronic acid [extracellular space]. glucuronidated compound transport, encoded by HGNC:51. NOTES: for MDR transport NJ
- testosterone sulfate [cytoplasm] <-> testosterone sulfate [extracellular space]. sulfonated testosterone transport, no gene assigned. NOTES: unknown mechanism - presumed excretion of sulfonated testosterone NJ
- testosterone [extracellular space] <-> testosterone [cytoplasm]. Testosterone transport (EC 2.8.2.2), no gene assigned.
- thromboxane A2(1-) [extracellular space] <-> thromboxane A2(1-) [cytoplasm]. thromboxane A2 transport, no gene assigned. NOTES: unknown mechanism for transport - known to be secreted from cells - unknown mechanism or pathway, TXA2tc -> TXA2te to get to EC space NJ

Subsystem: Transport, extracellular